# O-Antigen nucleotide sugar biosynthesis - Mycobacterium avium subsp. paratuberculosis K-10
KEGG pathway mpa00541
Organism: Mycobacterium avium subsp. paratuberculosis K-10 (Prokaryotes > Bacteria > Actinomycetota > Mycobacterium)
Genes are placed on KEGG's reference pathway by orthology. The organism may not use every step.
Class: Metabolism > Glycan biosynthesis and metabolism

dTDP-L-Rha biosynthesis, Glc-1P => dTDP-L-Rha (module M00793, complete in this genome)
Step 1: D-Glucose 1-phosphate => dTDP-glucose. dTTP + D-Glucose 1-phosphate <=> Diphosphate + dTDP-glucose (R02328, EC 2.7.7.24). Catalysed by glucose-1-phosphate thymidylyltransferase: rmlA (MAP_3828).
Step 2: dTDP-glucose => dTDP-4-oxo-6-deoxy-D-glucose. dTDP-glucose <=> dTDP-4-oxo-6-deoxy-D-glucose + H2O (R06513, EC 4.2.1.46). Catalysed by dTDP-glucose 4,6-dehydratase: MAP_3248, rmlB (MAP_4225c).
Step 3: dTDP-4-oxo-6-deoxy-D-glucose <=> dTDP-4-dehydro-beta-L-rhamnose (R06514, EC 5.1.3.13). Catalysed by dTDP-4-dehydrorhamnose 3,5-epimerase: MAP_0965c, rmlC (MAP_4224c).
Step 4: dTDP-4-dehydro-beta-L-rhamnose => dTDP-L-rhamnose. dTDP-L-rhamnose + NADP+ <=> dTDP-4-dehydro-beta-L-rhamnose + NADPH + H+ (R02777, EC 1.1.1.133). Catalysed by dTDP-4-dehydrorhamnose reductase: rmlD (MAP_3380c).

GDP-L-Fuc biosynthesis, GDP-Man => GDP-L-Fuc (module M01016, complete in this genome)
Step 1: GDP-mannose => GDP-4-dehydro-6-deoxy-D-mannose. GDP-mannose <=> GDP-4-dehydro-6-deoxy-D-mannose + H2O (R00888, EC 4.2.1.47). Catalysed by GDPmannose 4,6-dehydratase: gmdA (MAP_1231).
Step 2: GDP-4-dehydro-6-deoxy-D-mannose => GDP-L-fucose. GDP-L-fucose + NADP+ <=> GDP-4-dehydro-6-deoxy-D-mannose + NADPH + H+ (R05692, EC 1.1.1.271). Catalysed by GDP-L-fucose synthase: epiA (MAP_1232).

GDP-DDmanHep biosynthesis, sedoheptulose-7P => GDP-DDmanHep (module M01028, partly present)
Step 1: Sedoheptulose 7-phosphate <=> D-glycero-alpha-D-manno-Heptose 7-phosphate (R09769, EC 5.3.1.28). Catalysed by D-sedoheptulose 7-phosphate isomerase: gmhA (MAP_0936).
Step 2: D-glycero-alpha-D-manno-Heptose 7-phosphate => D-glycero-alpha-D-manno-Heptose 1,7-bisphosphate. D-glycero-alpha-D-manno-Heptose 7-phosphate + ATP <=> D-glycero-alpha-D-manno-Heptose 1,7-bisphosphate + ADP (R09770, EC 2.7.1.168). Catalysed by D-glycero-alpha-D-manno-heptose-7-phosphate kinase: MAP_0935.
Step 3: D-glycero-alpha-D-manno-Heptose 1,7-bisphosphate => D-glycero-alpha-D-manno-Heptose 1-phosphate. D-glycero-alpha-D-manno-Heptose 1,7-bisphosphate + H2O <=> D-glycero-alpha-D-manno-Heptose 1-phosphate + Orthophosphate (R09771, EC 3.1.3.83). Catalysed by D-glycero-D-manno-heptose 1,7-bisphosphate phosphatase: MAP_0937.
Step 4: D-glycero-alpha-D-manno-Heptose 1-phosphate => GDP-D-glycero-alpha-D-manno-heptose. Reaction R09772. No gene is listed for this step.

Further reactions
* UDP-glucose => UDP-glucuronate. UDP-glucose + H2O + 2 NAD+ <=> UDP-glucuronate + 2 NADH + 2 H+ (R00286, EC 1.1.1.22). Catalysed by UDPglucose 6-dehydrogenase: MAP_3254, udgA (MAP_3825).
* Sedoheptulose 7-phosphate <=> D-glycero-beta-D-manno-Heptose 7-phosphate (R05645, EC 5.3.1.28). Catalysed by D-sedoheptulose 7-phosphate isomerase: gmhA.
* D-glycero-beta-D-manno-Heptose 1,7-bisphosphate => D-glycero-beta-D-manno-Heptose 1-phosphate. D-glycero-beta-D-manno-Heptose 1,7-bisphosphate + H2O <=> D-glycero-beta-D-manno-Heptose 1-phosphate + Orthophosphate (R05647, EC 3.1.3.82). Catalysed by D-glycero-D-manno-heptose 1,7-bisphosphate phosphatase: MAP_0937.
* D-Mannose 1-phosphate <=> GDP-mannose. GTP + D-Mannose 1-phosphate <=> Diphosphate + GDP-mannose (R00885, EC 2.7.7.13). Catalysed by mannose-1-phosphate guanylyltransferase: rmlA2 (MAP_3378c).
* D-Glucose 1-phosphate <=> UDP-glucose. UTP + D-Glucose 1-phosphate <=> Diphosphate + UDP-glucose (R00289, EC 2.7.7.9). Catalysed by UTP--glucose-1-phosphate uridylyltransferase: galU (MAP_0924).
* N-Acetyl-alpha-D-glucosamine 1-phosphate => UDP-N-acetyl-alpha-D-glucosamine. UTP + N-Acetyl-alpha-D-glucosamine 1-phosphate <=> Diphosphate + UDP-N-acetyl-alpha-D-glucosamine (R00416, EC 2.7.7.23). Catalysed by bifunctional UDP-N-acetylglucosamine pyrophosphorylase / glucosamine-1-phosphate N-acetyltransferase: glmU (MAP_0984c).

Modules complete in this genome
* dTDP-L-Rha biosynthesis, Glc-1P => dTDP-L-Rha (M00793)
* GDP-L-Fuc biosynthesis, GDP-Man => GDP-L-Fuc (M01016)
